One subsystem of Nocardia farcinica IFM 10152 (ModelSEED/ProjectNotebooks), a genome-scale metabolic model of Nocardia farcinica IFM 10152: 5 reactions and 6 genes.
The model file names no subsystems; reactions are grouped by the subsystem or pathway that their identifiers have in BiGG, VMH, KEGG or MetaCyc, so a group may be only a fragment of its pathway.

1. Propanoate:CoA ligase (AMP-forming), EC 6.2.1.1, 6.2.1.17
   Propinol adenylate + PPi -> H+ + ATP + Propionate  (cytosol)
   Genes: peg_1805 or peg_2372 or peg_716 or peg_422

2. ATP:acetate phosphotransferase, EC 2.7.2.1, 2.7.2.15
   H+ + ATP + Propionate <-> Propionyl phosphate + ADP  (cytosol)
   Genes: peg_5142

3. acetyl-CoA:phosphate acetyltransferase, EC 2.3.1.-, 2.3.1.222, 2.3.1.8
   Phosphate + H+ + Propionyl-CoA <-> Propionyl phosphate + CoA  (cytosol)
   Genes: peg_5143

4. Propanoate:CoA ligase (ADP-forming), EC 6.2.1.13
   ATP + CoA + Propionate <-> ADP + Phosphate + Propionyl-CoA  (cytosol)
   Genes: peg_1805 or peg_2372 or peg_716 or peg_422

5. Propinol adenylate:CoA ligase (AMP-forming), EC 6.2.1.1, 6.2.1.17
   Propinol adenylate + CoA -> AMP + Propionyl-CoA  (cytosol)
   Genes: peg_1805 or peg_2372 or peg_716 or peg_422

Genes: peg_1805, peg_2372, peg_716, peg_422, peg_5142, peg_5143

Subsystem: Propanoate metabolism